iEB458 (Fxe/biomodels): Membrane Lipid Metabolism
Organism: an organism or community that the file does not name
20 reactions and 21 genes.

1. acetyl CoA carboxylase reversible reaction (ACCOACr), EC 6.4.1.2
   Acetyl CoA + ATP + Bicarbonate ⇌ ADP + H + Malonyl CoA + Phosphate  (cytosol)
   Genes: SGL44460c and SGL36400c and SGL03350c and SGL03340c

2. Malonyl CoA ACP transacylase (MCOATA), EC 2.3.1.39
   acyl carrier protein + Malonyl CoA ⇌ CoA + Malonyl acyl carrier protein  (cytosol)
   Genes: SGL22800

3. Fatty acid biosynthesis n C120 (C120SN)
   Acetoacetyl ACP + 14 H + 4 Malonyl acyl carrier protein + 10 Nicotinamide adenine dinucleotide phosphate reduced → 4 acyl carrier protein + 4 CO2 + Dodecanoyl ACP n C120ACP + 5 H2O + 10 NADP+  (cytosol)
   Genes: SGL21860c and SGL36490c and SGL22810 and SGL32980

4. Acetyl CoA ACP transacylase (ACOATA), EC 2.3.1.38
   acyl carrier protein + Acetyl CoA ⇌ Acetyl ACP + CoA  (cytosol)
   Genes: SGL22790

5. beta ketoacyl ACP synthase (KAS14), EC 2.3.1.41
   Acetyl ACP + H + Malonyl acyl carrier protein → acyl carrier protein + Acetoacetyl ACP + CO2  (cytosol)
   Genes: SGL36490c or SGL22830

6. Fatty acid biosynthesis n C140 (C140SN)
   Acetoacetyl ACP + 17 H + 5 Malonyl acyl carrier protein + 12 Nicotinamide adenine dinucleotide phosphate reduced → 5 acyl carrier protein + 5 CO2 + 6 H2O + Myristoyl ACP n C140ACP + 12 NADP+  (cytosol)
   Genes: SGL21860c and SGL36490c and SGL22810 and SGL32980

7. Phosphatidic acid synthase Ecoli (PASYN_EC)
   Glycerol 3 phosphate + 0.14 cis hexadec 9 enoyl acyl carrier protein n C161 + 0.04 Myristoyl ACP n C140ACP + cis octadec 11 enoyl acyl carrier protein n C181 + 0.72 Palmitoyl ACP n C160ACP + 0.1 cis tetradec 7 enoyl acyl carrier protein n C141 → 2 acyl carrier protein + 0.02 phosphatidate Ecoli  (cytosol)
   Genes: SGL50030 and SGL06630

8. CDP Diacylglycerol synthetase Ecoli (DASYN_EC), EC 2.7.7.41
   CTP + H + 0.02 phosphatidate Ecoli ⇌ 0.02 CDPdiacylglycerol E coli + Diphosphate  (cytosol)
   Genes: SGL44560c

9. Phosphatidylglycerol synthase Ecoli (PGSA_EC), EC 2.7.8.5
   0.02 CDPdiacylglycerol E coli + Glycerol 3 phosphate ⇌ CMP + H + 0.02 Phosphatidylglycerophosphate Ecoli  (cytosol)
   Genes: SGL25280

10. Phosphatidylglycerol phosphate phosphatase Ecoli (PGPP_EC), EC 3.1.3.27
   H2O + 0.02 Phosphatidylglycerophosphate Ecoli → 0.02 Phosphatidylglycerol Ecoli + Phosphate  (cytosol)
   Genes: SGL14720 or SGL30180

11. Cardiolipin Synthase Ecoli (CLPNS_EC)
   0.04 Phosphatidylglycerol Ecoli ⇌ 0.02 Cardiolipin Ecoli + Glycerol  (cytosol)
   Genes: SGL29390c

12. Phosphatidylserine syntase Ecoli (PSSA_EC), EC 2.7.8.8
   0.02 CDPdiacylglycerol E coli + L Serine ⇌ CMP + H + 0.02 phosphatidylserine Ecoli  (cytosol)
   Genes: SGL44160

13. Phosphatidylserine decarboxylase Ecoli (PSD_EC), EC 4.1.1.65
   H + 0.02 phosphatidylserine Ecoli → CO2 + 0.02 Phosphatidylethanolamine ecoli  (cytosol)
   Genes: SGL07510c

14. Fatty acid biosynthesis n C141 (C141SN)
   Acetoacetyl ACP + 16 H + 5 Malonyl acyl carrier protein + 11 Nicotinamide adenine dinucleotide phosphate reduced → 5 acyl carrier protein + 5 CO2 + 6 H2O + 11 NADP+ + cis tetradec 7 enoyl acyl carrier protein n C141  (cytosol)
   Genes: SGL21860c and SGL36490c and SGL22810 and SGL32980 and SGL44510c

15. Fatty acid biosynthesis n C160 (C160SN)
   Acetoacetyl ACP + 20 H + 6 Malonyl acyl carrier protein + 14 Nicotinamide adenine dinucleotide phosphate reduced → 6 acyl carrier protein + 6 CO2 + 7 H2O + 14 NADP+ + Palmitoyl ACP n C160ACP  (cytosol)
   Genes: SGL21860c and SGL36490c and SGL22810 and SGL32980

16. Fatty acid biosynthesis n C161 (C161SN)
   Acetoacetyl ACP + 19 H + 6 Malonyl acyl carrier protein + 13 Nicotinamide adenine dinucleotide phosphate reduced → 6 acyl carrier protein + 6 CO2 + 7 H2O + cis hexadec 9 enoyl acyl carrier protein n C161 + 13 NADP+  (cytosol)
   Genes: SGL21860c and SGL36490c and SGL22810 and SGL32980 and SGL44510c

17. Fatty acid biosynthesis n C181 (C181SN)
   Acetoacetyl ACP + 22 H + 7 Malonyl acyl carrier protein + 15 Nicotinamide adenine dinucleotide phosphate reduced → 7 acyl carrier protein + 7 CO2 + 8 H2O + 15 NADP+ + cis octadec 11 enoyl acyl carrier protein n C181  (cytosol)
   Genes: SGL21860c and SGL36490c and SGL22830 and SGL22810 and SGL32980 and SGL44510c

18. 3 hydroxy myristoyl ACP synthesis (KAS16)
   Dodecanoyl ACP n C120ACP + 2 H + Malonyl acyl carrier protein + Nicotinamide adenine dinucleotide phosphate reduced → R 3 Hydroxytetradecanoyl acyl carrier protein + acyl carrier protein + CO2 + NADP+  (cytosol)
   Genes: SGL36490c and SGL22810

19. beta ketoacyl ACP synthase 2 (KAS15), EC 2.3.1.180
   Acetyl CoA + H + Malonyl acyl carrier protein → Acetoacetyl ACP + CO2 + CoA  (cytosol)
   Genes: SGL22790

20. Malonyl ACP decarboxylase (MACPD), EC 2.3.1, 4.1.1.87
   H + Malonyl acyl carrier protein → Acetyl ACP + CO2  (cytosol)
   Genes: SGL36490c